One subsystem of P3_D2 (Mvgnu/glyclact), a genome-scale metabolic model of an organism or community that the file does not name: 25 reactions and 48 genes.
The model file names no subsystems; reactions are grouped by the subsystem or pathway that their identifiers have in BiGG, VMH, KEGG or MetaCyc, so a group may be only a fragment of its pathway.

reaction | equation | compartment | EC | gene rule | PMID
6-phospho-beta-glucosidase | H2O + Salicin 6-phosphate ⇌ 2-(Hydroxymethyl)phenol + D-Glucose 6-phosphate | cytosol | 3.2.1.86 | HCFLCFEL_02561 | -
Glucose-6-phosphate phosphatase | D-Glucose 6-phosphate + H2O → D-Glucose + Phosphate | cytosol | 3.1.3.58, 3.1.3.9 | HCFLCFEL_03405 or HCFLCFEL_03490 or HCFLCFEL_03685 | -
GalMr_2 | Alpha D-glucose ⇌ D-Glucose | cytosol | - | - | -
Hexokinase (D-glucose:ATP) | ATP + D-Glucose → ADP + D-Glucose 6-phosphate + H+ | cytosol | 2.7.1.1, 2.7.1.2 | HCFLCFEL_00360 or HCFLCFEL_00366 or HCFLCFEL_03083 or HCFLCFEL_03384 or HCFLCFEL_03408 or HCFLCFEL_03490 | -
Glucose-6-phosphate isomerase | D-Glucose 6-phosphate ⇌ D-Fructose 6-phosphate | cytosol | 5.3.1.9 | HCFLCFEL_02349 or HCFLCFEL_03067 | -
Glucose 6 phosphate isomerase | Beta D glucose 6 phosphate ⇌ D-Fructose 6-phosphate | cytosol | 5.3.1.9 | HCFLCFEL_02349 | -
Phosphofructokinase | ATP + D-Fructose 6-phosphate → ADP + D-Fructose 1,6-bisphosphate + H+ | cytosol | 2.7.1.11 | HCFLCFEL_00359 and HCFLCFEL_01267 | -
Fructose-bisphosphate aldolase | D-Fructose 1,6-bisphosphate ⇌ Dihydroxyacetone phosphate + Glyceraldehyde 3-phosphate | cytosol | 4.1.2.13 | HCFLCFEL_00358 or HCFLCFEL_02926 or HCFLCFEL_03723 | -
Triose-phosphate isomerase | Dihydroxyacetone phosphate ⇌ Glyceraldehyde 3-phosphate | cytosol | 5.3.1.1 | HCFLCFEL_01529 or HCFLCFEL_02209 or HCFLCFEL_02210 | -
Glyceraldehyde-3-phosphate dehydrogenase | Glyceraldehyde 3-phosphate + NAD+ + Phosphate ⇌ 3-Phospho-D-glyceroyl phosphate + H+ + NADH | cytosol | 1.2.1.12, 1.2.1.59 | HCFLCFEL_02208 or HCFLCFEL_03667 | -
Phosphoglycerate kinase | 3-Phospho-D-glycerate + ATP ⇌ 3-Phospho-D-glyceroyl phosphate + ADP | cytosol | 2.7.2.3 | HCFLCFEL_02209 | -
Fructose-bisphosphatase | D-Fructose 1,6-bisphosphate + H2O → D-Fructose 6-phosphate + Phosphate | cytosol | 3.1.3.11 | HCFLCFEL_01202 or HCFLCFEL_01235 or HCFLCFEL_03405 or HCFLCFEL_03722 | -
Alcohol dehydrogenase (ethanol, NADP) | Ethanol + NADP+ ⇌ Acetaldehyde + H+ + NADPH | cytosol | 1.1.1.1, 1.1.1.184, 1.1.1.2, 1.1.1.21, 1.1.1.71 | HCFLCFEL_01716 or HCFLCFEL_02489 | -
Enolase | D-Glycerate 2-phosphate ⇌ H2O + Phosphoenolpyruvate | cytosol | 4.2.1.11 | HCFLCFEL_03755 | -
Pyruvate kinase | ADP + H+ + Phosphoenolpyruvate → ATP + Pyruvate | cytosol | 2.7.1.40 | HCFLCFEL_00852 or HCFLCFEL_02392 | -
L-lactate dehydrogenase | L-Lactate + NAD+ ⇌ H+ + NADH + Pyruvate | cytosol | 1.1.1.27 | HCFLCFEL_02921 | -
Pyruvate dehydrogenase | CoA + NAD+ + Pyruvate → Acetyl-CoA + CO2 + NADH | cytosol | 1.2.1.51, 1.2.4.1, 1.8.1.4, 2.3.1.12 | HCFLCFEL_00187 or HCFLCFEL_00374 or (HCFLCFEL_00187 and HCFLCFEL_00629) or (HCFLCFEL_00187 and HCFLCFEL_00932) or (HCFLCFEL_02397 and HCFLCFEL_03504) or (HCFLCFEL_02127 and HCFLCFEL_02397 and HCFLCFEL_03504) | -
Phosphoenolpyruvate synthase | ATP + H2O + Pyruvate → AMP + 2 H+ + Phosphoenolpyruvate + Phosphate | cytosol | 2.7.9.2 | HCFLCFEL_01619 | -
Glucose-1-phosphatase | D-Glucose 1-phosphate + H2O → D-Glucose + Phosphate | cytosol | 3.1.3.10 | HCFLCFEL_00268 or HCFLCFEL_03405 or HCFLCFEL_03685 | -
Glycine-cleavage complex | Dihydrolipolprotein H2S2X + NAD+ → H+ + Lipoylprotein S2X + NADH | cytosol | 1.8.1.4 | HCFLCFEL_00187 or HCFLCFEL_00374 or HCFLCFEL_03392 | -
Glucose-1-phosphate adenylyltransferase | ATP + D-Glucose 1-phosphate + H+ → ADPglucose + Diphosphate | cytosol | 2.7.7.27 | HCFLCFEL_02381 or HCFLCFEL_03062 | -
Phosphoenolpyruvate carboxykinase (GTP) | GTP + Oxaloacetate → CO2 + GDP + Phosphoenolpyruvate | cytosol | 4.1.1.32 | HCFLCFEL_03664 | -
Phosphoglycerate mutase | D-Glycerate 2-phosphate ⇌ 3-Phospho-D-glycerate | cytosol | 5.4.2.1, 5.4.2.11, 5.4.2.12 | HCFLCFEL_00591 or HCFLCFEL_00925 or HCFLCFEL_01059 or HCFLCFEL_01235 or HCFLCFEL_02048 | -
1,4-alpha-glucan branching enzyme (glycogen -> bglycogen) | Glycogen C6H10O5 → Branching glycogen | cytosol | 2.4.1.18 | - | -
Glycogen debranching enzyme (bglycogen -> glycogen) | Branching glycogen → Glycogen C6H10O5 | cytosol | 2.4.1.18 | HCFLCFEL_00981 | -

Subsystem: Glycolysis / Gluconeogenesis